Glycine, serine, alanine, and threonine metabolism in Yersinia enterocolitica subsp palearctica PhRBD Ye1
Subsystem of AGORA2 Yersinia enterocolitica subsp palearctica PhRBD Ye1, a genome-scale metabolic model of Yersinia enterocolitica subsp palearctica PhRBD Ye1, version 2.01. It holds 23 reactions and 40 genes.

reaction | equation | compartment | EC | gene rule | PMID
aspartate kinase, irreversible | L-aspartate + ATP -> 4-Phospho-L-aspartate + ADP | cytosol | - | 1071969.3.1117.peg or 1071969.3.2871.peg or 1071969.3.3659.peg | -
aspartate-semialdehyde dehydrogenase | L-Aspartate 4-semialdehyde + NADP+ + phosphate <-> 4-Phospho-L-aspartate + H+ + NADPH | cytosol | 1.2.1.11 | 1071969.3.539_2.peg or 1071969.3.917_2.peg | -
choline dehydrogenase | Choline + NAD+ -> betaine aldehyde + H+ + NADH | cytosol | 1.1.1.-, 1.1.1.1 | IOK_RS05280 or WP_005159767.1 | -
homoserine dehydrogenase (NADH) | L-homoserine + NAD+ <-> L-Aspartate 4-semialdehyde + H+ + NADH | cytosol | 1.1.1.3 | 1071969.3.1117_1.peg or 1071969.3.2871_1.peg | -
homoserine dehydrogenase (NADPH) | L-homoserine + NADP+ <-> L-Aspartate 4-semialdehyde + H+ + NADPH | cytosol | 1.1.1.3 | 1071969.3.1117.peg or 1071969.3.2871.peg | -
homoserine kinase | ATP + L-homoserine -> ADP + H+ + O-phosphonato-L-homoserine(2-) | cytosol | 2.7.1.39 | 1071969.3.1116_6.peg | -
Threonine Synthase | H2O + O-phosphonato-L-homoserine(2-) -> phosphate + L-threonine | cytosol | 4.2.3.1 | 1071969.3.1115.peg | -
Threonine aldolase | L-threonine -> Acetaldehyde + Glycine | cytosol | - | 1071969.3.2448.peg | -
glycine-cleavage complex | Glycine + H+ + Lipoylprotein -> S-Aminomethyldihydrolipoylprotein + CO2 | cytosol | 1.4.4.2 | IOK_RS05330 | -
glycine cleavage complex | S-Aminomethyldihydrolipoylprotein + 5,6,7,8-Tetrahydrofolate -> Dihydrolipolprotein + 5,10-Methylenetetrahydrofolate + Ammonium | cytosol | 2.1.2.10 | (IOK_RS05340 and IOK_RS05335) or (IOK_RS08935 or WP_005162140.1) | -
glycine-cleavage complex | Dihydrolipolprotein + NAD+ -> H+ + Lipoylprotein + NADH | cytosol | 1.8.1.4 | IOK_RS06045 or (IOK_RS05330 and IOK_RS05335) or (IOK_RS05335 and unknown genes or WP_005158525.1 | -
glycine C-acetyltransferase irreversible | Acetyl-CoA + Glycine -> L-2-amino-3-oxobutanoic acid + CoA | cytosol | - | 1071969.3.3292_4.peg | -
L-threonine dehydrogenase | NAD+ + L-threonine -> L-2-amino-3-oxobutanoic acid + H+ + NADH | cytosol | 1.1.1.103 | 1071969.3.3291.peg | -
L-Threonine Deaminase | L-threonine -> 2-Oxobutanoate + Ammonium | cytosol | 4.3.1.19 | 1071969.3.153_2.peg or 1071969.3.1684_2.peg or 1071969.3.1875_2.peg or 1071969.3.2410_3.peg | -
O-carbamoyl-L-serine ammonia-lyase (decarboxylating; pyruvate-forming) | H2O + H+ + O-Carbamoyl-L-serine <-> CO2 + 2 Ammonium + Pyruvate | cytosol | - | WP_005162898.1 or WP_005163643.1 | -
serine-pyruvate aminotransferase | Pyruvate + L-serine <-> L-alanine + 3-hydroxypyruvate | cytosol | 2.6.1.51 | IOK_RS03485 and IOK_RS03485 | -
glycerate dehydrogenase | H+ + 3-hydroxypyruvate + NADH <-> D-glycerate + NAD+ | cytosol | 1.1.1.29 | (IOK_RS10095 or IOK_RS09050) or (IOK_RS09050 or IOK_RS10095) or (IOK_RS09050 or IOK_RS10095) | -
Glycerate dehydrogenase (NADP) | H+ + 3-hydroxypyruvate + NADPH <-> D-glycerate + NADP+ | cytosol | 1.1.1.79, 1.1.1.81 | (IOK_RS10095 or IOK_RS09050) or (IOK_RS10095 or IOK_RS09050) | -
3-Phospho-D-glycerateNAD+ 2-oxidoreductase | 3-Phospho-D-glycerate + NAD+ <-> 3-phosphonatooxypyruvate(3-) + H+ + NADH | cytosol | 1.1.1.95 | 1071969.3.1245.peg or 1071969.3.2637.peg or 1071969.3.4007.peg | -
Phosphoserine Transaminase | 3-phosphonatooxypyruvate(3-) + L-glutamate -> 2-Oxoglutarate + O-Phospho-L-serine | cytosol | 2.6.1.52 | 1071969.3.1503_2.peg | -
Phosphoserine Phosphatase (L-Serine) | H2O + O-Phospho-L-serine -> phosphate + L-serine | cytosol | 3.1.3.3 | 1071969.3.1138_4.peg or 1071969.3.1322_6.peg or 1071969.3.2096_4.peg | -
L-Serine hydro-lyase (adding homocysteine) | Hydrogen sulfide + L-serine -> L-cysteine + H2O | cytosol | - | WP_005161729.1 or IOK_RS09520 | -
glycine hydroxymethyltransferase | L-serine + 5,6,7,8-Tetrahydrofolate -> Glycine + H2O + 5,10-Methylenetetrahydrofolate | cytosol | - | 1071969.3.1341.peg | -